AGORA2 Staphylococcus aureus subsp aureus 132: Fatty acid oxidation
Organism: Staphylococcus aureus subsp aureus 132
9 reactions and 8 genes.

1. acetyl-CoA C-acyltransferase (butanoyl-CoA) (r) (ACACT2r), EC 2.3.1.16
   Acetyl-CoA + Butanoyl-CoA <-> 3-Oxohexanoyl-CoA + CoA  (cytosol)
   Genes: (SA132E_RS0101510 or SA132E_RS0103570 or SA132E_RS0102190) or (SA132E_RS0103570 or SA132E_RS0102190)

2. acetyl-CoA C-acyltransferase (hexanoyl-CoA) (r) (ACACT3r), EC 2.3.1.16
   Acetyl-CoA + Hexanoyl-CoA (n-C6:0CoA) <-> 3-Oxooctanoyl-CoA + CoA  (cytosol)
   Genes: SA132E_RS0103570 or SA132E_RS0102190 or SA132E_RS0101510

3. acetyl-CoA C-acyltransferase (octanoyl-CoA) (r) (ACACT4r), EC 2.3.1.16
   Acetyl-CoA + Octanoyl-CoA (n-C8:0CoA) <-> 3-Oxodecanoyl-CoA + CoA  (cytosol)
   Genes: SA132E_RS0101510 or SA132E_RS0103570 or SA132E_RS0102190

4. acetyl-CoA C-acyltransferase (decanoyl-CoA) (r) (ACACT5r), EC 2.3.1.16
   Acetyl-CoA + Decanoyl-CoA (n-C10:0CoA) <-> 3-Oxododecanoyl-CoA + CoA  (cytosol)
   Genes: SA132E_RS0102190 or SA132E_RS0103570 or SA132E_RS0101510

5. acetyl-CoA C-acyltransferase (dodecanoyl-CoA) (r) (ACACT6r), EC 2.3.1.16
   Acetyl-CoA + Dodecanoyl-CoA (n-C12:0CoA) <-> 3-Oxotetradecanoyl-CoA + CoA  (cytosol)
   Genes: SA132E_RS0101510 or SA132E_RS0103570 or SA132E_RS0102190

6. acetyl-CoA C-acyltransferase (tetradecanoyl-CoA) (r) (ACACT7r), EC 2.3.1.16
   Acetyl-CoA + Tetradecanoyl-CoA (n-C14:0CoA) <-> 3-oxopalmitoyl-CoA(4-) + CoA  (cytosol)
   Genes: SA132E_RS0101510 or SA132E_RS0103570 or SA132E_RS0102190

7. Acetyl Coenzyme A Carboxylase (ACCOAC), EC 6.4.1.2
   Acetyl-CoA + ATP + Bicarbonate -> ADP + H+ + Malonyl-CoA + phosphate  (cytosol)
   Genes: SA132E_RS0109360 or SA132E_RS0109365

8. Malonyl Coenzyme A-Acp Transacylase (MCOATA), EC 2.3.1.85
   acyl carrier protein + Malonyl-CoA <-> CoA + Malonyl-[acyl-carrier protein]  (cytosol)
   Genes: SA132E_RS0106625

9. Acetyl Coenzyme A Acp Transacylase (ACOATA), EC 2.3.1.38
   acyl carrier protein + Acetyl-CoA <-> Acetyl-ACP + CoA  (cytosol)
   Genes: SA132E_RS0105310 and SA132E_RS0105305

Genes: SA132E_RS0101510, SA132E_RS0103570, SA132E_RS0102190, SA132E_RS0109360, SA132E_RS0109365, SA132E_RS0105310, SA132E_RS0105305, SA132E_RS0106625